A KEGG organism pathway
Organism: Aeromonas hydrophila pc104A (Prokaryotes > Bacteria > other Gammaproteobacteria > Aeromonas)
Genes are placed on KEGG's reference pathway by orthology. The organism may not use every step.

Reaction sequence 1:
1) GTP => 2,5-Diamino-6-(5-phospho-D-ribosylamino)pyrimidin-4(3H)-one. GTP + 4 H2O <=> Formate + 2,5-Diamino-6-(5-phospho-D-ribosylamino)pyrimidin-4(3H)-one + 2 Orthophosphate (R00425, EC 3.5.4.25). Catalysed by GTP cyclohydrolase II: V429_10200; 3,4-dihydroxy 2-butanone 4-phosphate synthase / GTP cyclohydrolase II: V429_18490.
2) 2,5-Diamino-6-(5-phospho-D-ribosylamino)pyrimidin-4(3H)-one => 5-Amino-6-(5'-phosphoribosylamino)uracil. 2,5-Diamino-6-(5-phospho-D-ribosylamino)pyrimidin-4(3H)-one + H2O <=> 5-Amino-6-(5'-phosphoribosylamino)uracil + Ammonia (R03459, EC 3.5.4.26). Catalysed by diaminohydroxyphosphoribosylaminopyrimidine deaminase / 5-amino-6-(5-phosphoribosylamino)uracil reductase: ribD (V429_18500).
3) 5-Amino-6-(5'-phosphoribosylamino)uracil => 5-Amino-6-(5'-phospho-D-ribitylamino)uracil. 5-Amino-6-(5'-phospho-D-ribitylamino)uracil + NADP+ <=> 5-Amino-6-(5'-phosphoribosylamino)uracil + NADPH + H+ (R03458, EC 1.1.1.193). Catalysed by diaminohydroxyphosphoribosylaminopyrimidine deaminase / 5-amino-6-(5-phosphoribosylamino)uracil reductase: ribD.
4) 5-Amino-6-(5'-phospho-D-ribitylamino)uracil => 5-Amino-6-(1-D-ribitylamino)uracil. 5-Amino-6-(5'-phospho-D-ribitylamino)uracil + H2O <=> 5-Amino-6-(1-D-ribitylamino)uracil + Orthophosphate (R07280, EC 3.1.3.104). Catalysed by FMN hydrolase / 5-amino-6-(5-phospho-D-ribitylamino)uracil phosphatase: V429_02600.
5) New starting compound: D-Ribulose 5-phosphate => L-3,4-Dihydroxybutan-2-one 4-phosphate. D-Ribulose 5-phosphate <=> L-3,4-Dihydroxybutan-2-one 4-phosphate + Formate (R07281, EC 4.1.99.12). Catalysed by 3,4-dihydroxy 2-butanone 4-phosphate synthase: V429_07115; 3,4-dihydroxy 2-butanone 4-phosphate synthase / GTP cyclohydrolase II: V429_18490.
6) 5-Amino-6-(1-D-ribitylamino)uracil + L-3,4-Dihydroxybutan-2-one 4-phosphate => 6,7-Dimethyl-8-(D-ribityl)lumazine. 5-Amino-6-(1-D-ribitylamino)uracil + L-3,4-Dihydroxybutan-2-one 4-phosphate <=> 6,7-Dimethyl-8-(D-ribityl)lumazine + 2 H2O + Orthophosphate (R04457, EC 2.5.1.78). Catalysed by 6,7-dimethyl-8-ribityllumazine synthase: ribH (V429_18480).
7) 6,7-Dimethyl-8-(D-ribityl)lumazine => Riboflavin. 2 6,7-Dimethyl-8-(D-ribityl)lumazine <=> Riboflavin + 5-Amino-6-(1-D-ribitylamino)uracil (R00066, EC 2.5.1.9). Catalysed by riboflavin synthase: V429_12860, V429_18495.
8) Riboflavin => FMN. ATP + Riboflavin <=> ADP + FMN (R00549, EC 2.7.1.26). Catalysed by riboflavin kinase / FMN adenylyltransferase: V429_03650.
9) FMN => FAD. ATP + FMN <=> Diphosphate + FAD (R00161, EC 2.7.7.2). Catalysed by riboflavin kinase / FMN adenylyltransferase: V429_03650.

Further reactions:
  FMN => Riboflavin. FMN + H2O <=> Riboflavin + Orthophosphate (R00548, EC 3.1.3.102, 3.1.3.2). Catalysed by acid phosphatase (class B): V429_02245; FMN hydrolase / 5-amino-6-(5-phospho-D-ribitylamino)uracil phosphatase: V429_02600.
  Riboflavin => Reduced riboflavin. Reduced riboflavin + NADP+ <=> Riboflavin + NADPH + H+ (R05707, EC 1.5.1.41). Catalysed by NAD(P)H-flavin reductase: fre (V429_00595).
  FMN => Reduced FMN. Reduced FMN + NAD+ <=> FMN + NADH + H+ (R05705, EC 1.5.1.41). Catalysed by NAD(P)H-flavin reductase: fre.
  Dimethylallyl phosphate + Reduced FMN => Prenylated FMNH2. Dimethylallyl phosphate + Reduced FMN <=> Prenylated FMNH2 + Orthophosphate (R11225, EC 2.5.1.129). Catalysed by flavin prenyltransferase: V429_19555.
  FMN => Reduced FMN. Reduced FMN + NADP+ <=> FMN + NADPH + H+ (R05706, EC 1.5.1.38). Catalysed by FMN reductase (NADPH): V429_10170.
  Riboflavin => Reduced riboflavin. Reduced riboflavin + NAD+ <=> Riboflavin + NADH + H+ (R09750, EC 1.5.1.41). Catalysed by NAD(P)H-flavin reductase: fre.
  Dimethylallyl diphosphate => Dimethylallyl phosphate. Dimethylallyl diphosphate + H2O <=> Dimethylallyl phosphate + Orthophosphate (R12896, EC 3.6.1.-). Catalysed by ADP-ribose diphosphatase: nudF (V429_20875); phosphatase NudJ: V429_07890.

This pathway is Riboflavin metabolism - Aeromonas hydrophila pc104A.
KEGG pathway ahp00740
Class: Metabolism > Metabolism of cofactors and vitamins

Modules complete in this genome:
  Riboflavin biosynthesis, plants and bacteria, GTP => riboflavin/FMN/FAD (M00125)
